EMBL GEMs Varibaculum cambriense DSM 15806, a genome-scale metabolic model of Varibaculum cambriense DSM 15806: subsystems with one or two reactions
The model file names no subsystems; reactions are grouped by the subsystem or pathway that their identifiers have in BiGG, VMH, KEGG or MetaCyc, so a group may be only a fragment of its pathway.

Aminosugars metabolism
1. Phosphoacetylglucosamine mutase, EC 5.4.2.3
   N-Acetyl-D-glucosamine 6-phosphate <-> N-Acetyl-D-glucosamine 1-phosphate  (cytosol)
   Genes: glmM [WP_022864731_1]

Nucleotide Metabolism
1. Adenylate kinase (Inorganic triphosphate), EC 2.7.4.3
   AMP + Inorganic triphosphate <-> ADP + Diphosphate  (cytosol)
   Genes: F605_RS0104515 [WP_022864713_1]
2. 5-Methylcytosine aminohydrolase, EC 3.5.4.1
   H+ + H2O + 5-Methylcytosine <-> Ammonium + Thymine  (cytosol)
   Genes: WP_027723518.1

Nucleotides
1. Adenylate kinase (d form)
   DAMP + DATP <-> 2 DADP  (cytosol)
   Genes: F605_RS0104515 [WP_022864713_1]

IMP Biosynthesis
1. Phosphoribosylaminoimidazole carboxylase, EC 4.1.1.21
   5-amino-1-(5-phospho-D-ribosyl)imidazole + CO2 <-> 5-amino-1-(5-phospho-D-ribosyl)imidazole-4-carboxylate + H+  (cytosol)
   Genes: purE [WP_022865175_1]

Redox Metabolism
1. Aldehyde dehydrogenase  formaldehyde  NAD, EC 1.2.1.46
   Formaldehyde + H2O + NAD+ -> Formate + 2 H+ + NADH  (cytosol)
   Genes: F605_RS0108015 [WP_022865366_1]
2. CYTBD2
   2 H+ [cytosol] + Menaquinol 8 [cytosol] + 0.5 O2 [cytosol] -> H2O [cytosol] + Menaquinone 8 [cytosol] + 2 H+ [extracellular space]
   Genes: F605_RS0100900 [WP_022864034_1] and cydB [WP_022864035_1] and cydD [WP_022864036_1] and cydC [WP_022864037_1]

Methylglyoxal Metabolism
1. Methylglyoxal synthase, EC 4.2.3.3
   Dihydroxyacetone phosphate -> Methylglyoxal + Phosphate  (cytosol)
   Genes: F605_RS0105450 [WP_022864885_1] (can also be spontaneous)
2. Aldose reductase (methylglyoxal), EC 1.1.1.-
   H+ + Methylglyoxal + NADPH -> Acetol + NADP+  (cytosol)
   Genes: F605_RS0100365 [WP_022863931_1] or F605_RS0101680 [WP_022864180_1]

Ubiquinone Biosynthesis
1. S-adenosylmethione:2-demthylmenaquinone methyltransferase (menaquinone 8)
   2-Demethylmenaquinone 8 + S-Adenosyl-L-methionine + H+ -> S-Adenosyl-L-homocysteine + Menaquinol 8  (cytosol)
   Genes: F605_RS0104105 [WP_022864639_1]

Carbohydrates and related molecules
1. Arabinose reductase, EC 1.1.1.2, 1.1.1.21
   L-Arabinose + H+ + NADPH <-> NADP+ + L Arabinitol  (cytosol)
   Genes: F605_RS0101680 [WP_022864180_1]
2. Inositol catabolic reactions  lumped
   ATP + 2-Inosose -> ADP + Dihydroxyacetone phosphate + 2 H+ + Malonate semialdehyde  (cytosol)

ATP-driven transport
1. L-arginine transport via ABC system, EC 3.6.3.21
   ATP [cytosol] + H2O [cytosol] + L-Arginine [extracellular space] -> ADP [cytosol] + L-Arginine [cytosol] + H+ [cytosol] + Phosphate [cytosol]
   Genes: F605_RS0104260 [WP_022864670_1] and F605_RS0106415 [WP_027723665_1] and F605_RS0106420 [WP_027723666_1]
2. L-lysine transport via ABC system, EC 3.6.3.21
   ATP [cytosol] + H2O [cytosol] + L-Lysine [extracellular space] -> ADP [cytosol] + H+ [cytosol] + L-Lysine [cytosol] + Phosphate [cytosol]
   Genes: WP_081639162.1

Pyrimidine metabolism
1. DCMP deaminase, EC 3.5.4.12
   DCMP + H+ + H2O <-> DUMP + Ammonium  (cytosol)
2. DCTP deaminase, EC 3.5.4.13
   CTP + H+ + H2O -> Ammonium + UTP  (cytosol)
   Genes: dcd [WP_022864874_1]

Purine metabolism
1. Deoxyguanosine kinase, EC 2.7.1.113, 2.7.1.145, 2.7.1.74
   ATP + Deoxyguanosine -> ADP + DGMP + H+  (cytosol)
2. Nucleoside diphosphate kinase  ATPIDP, EC 2.7.4.6
   ATP + IDP -> ADP + ITP  (cytosol)
   Genes: ndk [WP_022864082_1]

Folate biosynthesis
1. Dihydroneopterin aldolase
   Dihydroneopterin -> Glycolaldehyde + 2 Amino 4 hydroxy 6 hydroxymethyl 7 8 dihydropteridine  (cytosol)
2. PABB, EC 2.6.1.85
   Chorismate + Ammonium -> 4-amino-4-deoxychorismate + H2O  (cytosol)

UTP/CTP de novo Synthesis
1. DHORD3, EC 1.3.3.1
   (S)-Dihydroorotate + Menaquinone 6 <-> Orotate + Menaquinol 6  (cytosol)
   Genes: F605_RS0100870 [WP_022864028_1]

Riboflavin metabolism
1. GTP cyclohydrolase II
   GTP + 3 H2O -> Formate + 2 H+ + Diphosphate + 2 5 Diamino 6 hydroxy 4 5 phosphoribosylamino pyrimidine  (cytosol)
   Genes: F605_RS0106210 [WP_022865034_1]
2. Diaminohydroxyphosphoribosylaminopyrimidine deaminase
   H+ + H2O + 2 5 Diamino 6 hydroxy 4 5 phosphoribosylamino pyrimidine -> 5-Amino-6-(5'-phosphoribosylamino)uracil + Ammonium  (cytosol)
   Genes: WP_022865032.1

Fatty acid activation
1. Fatty acid  CoA ligase  hexadecanoate, EC 6.2.1.3
   ATP + CoA + Hexadecanoate (n-C16:0) -> AMP + Palmitoyl-CoA (n-C16:0CoA) + Diphosphate  (cytosol)
   Genes: F605_RS0106630 [WP_022865109_1] or F605_RS0107155 [WP_022865206_1] or WP_051132152.1

Fructose and mannose metabolism
1. D Fructose 1 phosphate D glyceraldehyde 3 phosphate lyase, EC 4.1.2.13
   D-Fructose 1-phosphate <-> Dihydroxyacetone phosphate + D-Glyceraldehyde  (cytosol)
2. D sorbitol dehydrogenase  D fructose producing, EC 1.1.1.15
   NAD+ + D-Sorbitol -> D-Fructose + H+ + NADH  (cytosol)
   Genes: F605_RS0101890 [WP_022864221_1] or F605_RS0108005 [WP_022865364_1]

Phosphate and sulfur
1. FmnRD dependent monooxygenase  methanesulfonate
   Methanesulfonate + O2 + Flavin mononucleotide reduced -> Formaldehyde + FMN + H+ + H2O + Sulfite  (cytosol)

Membrane bioenergetics
1. FMN reductase  NADPH dependent
   FMN + H+ + NADPH -> NADP+ + Flavin mononucleotide reduced  (cytosol)
   Genes: F605_RS0106625 [WP_022865108_1]

Glutamate metabolism
1. Glutamate dehydrogenase  NAD, EC 1.4.1.4
   L-Glutamate + H2O + NAD+ -> 2-Oxoglutarate + H+ + NADH + Ammonium  (cytosol)
   Genes: F605_RS0105555 [WP_022864905_1]
2. Glutamate dehydrogenase (NADP), EC 1.4.1.4
   L-Glutamate + H2O + NADP+ <-> 2-Oxoglutarate + H+ + NADPH + Ammonium  (cytosol)
   Genes: F605_RS0105555 [WP_022864905_1] or gdhA [WP_022865185_1]

Glyoxylate Metabolism
1. Glyoxalate carboligase, EC 4.1.1.47
   2 Glyoxylate + H+ -> 2-Hydroxy-3-oxopropanoate + CO2  (cytosol)
2. Glycerate kinase, EC 2.7.1.31
   ATP + (R)-Glycerate -> 3-Phospho-D-glycerate + ADP + H+  (cytosol)
   Genes: F605_RS0101275 [WP_022864103_1]

Glyoxylate and dicarboxylate metabolism
1. Glycolate oxidase, EC 1.1.3.15
   Glycolate + O2 -> Glyoxylate + Hydrogen peroxide  (cytosol)

Glutathione metabolism
1. Glutathione peridoxase, EC 1.11.1.9
   2 Reduced glutathione + Hydrogen peroxide -> Oxidized glutathione + 2 H2O  (cytosol)
   Genes: F605_RS0100670 [WP_022863988_1]

Butanoate metabolism
1. HCO3 equilibration reaction, EC 4.2.1.1
   CO2 + H2O <-> H+ + Bicarbonate  (cytosol)
   Genes: F605_RS0102400 [WP_022864316_1] (can also be spontaneous)

Transport, Outer Membrane
1. 4-hydroxyphenylacetate transport via diffusion (extracellular to periplasm)
   4-Hydroxyphenylacetate [extracellular space] <-> 4-Hydroxyphenylacetate [periplasm]

Glycine, serine, alanine, and threonine metabolism
1. HSDx, EC 1.1.1.3
   L-Homoserine + NAD+ <-> L-Aspartate 4-semialdehyde + H+ + NADH  (cytosol)

Channel-type facilitator
1. Potassium transport out via proton antiport
   Potassium [cytosol] + H+ [extracellular space] -> H+ [cytosol] + Potassium [extracellular space]
   Genes: F605_RS09300 [WP_022864228_1] or F605_RS09310 [WP_022864230_1]

Respiratory chain
1. LDH D1
   D-Lactate + Menaquinone 6 -> Pyruvate + Menaquinol 6  (cytosol)
   Genes: F605_RS0104215 [WP_022864661_1]

Starch and sucrose metabolism
1. Alpha glucosidase, EC 3.2.1.20
   H2O + Maltose -> 2 D-Glucose  (cytosol)
   Genes: F605_RS0105780 [WP_022864948_1]

Vitamins and Cofactor Biosynthesis
1. 2C-methyl-D-erythritol 2,4 cyclodiphosphate dehydratase
   2-C-methyl-D-erythritol 2,4-cyclodiphosphate + H+ + Ferredoxin (reduced form 4:2) -> 1-hydroxy-2-methyl-2-(E)-butenyl 4-diphosphate + H2O + Ferredoxin (oxidized form 4:2)  (cytosol)
   Genes: ispG [WP_022864051_1]
2. Phosphopantothenate-cysteine ligase, EC 6.3.2.5
   D-4'-Phosphopantothenate + CTP + L-Cysteine -> N-((R)-4-Phosphopantothenoyl)-L-cysteine + CDP + H+ + Phosphate  (cytosol)
   Genes: coaBC [WP_022865227_1]

1 2 Propanediol Catabolism
1. Methylmalonate-semialdehyde dehydrogenase (propanol), EC 1.2.1.87
   CoA + NAD+ + Propanal <-> H+ + NADH + Propanoyl-CoA  (cytosol)
   Genes: F605_RS0102305 [WP_022864299_1]

Inositol Metabolism
1. Methylmalonate-semialdehyde dehydrogenase (malonic semialdehyde), EC 1.2.1.27
   CoA + Malonate semialdehyde + NAD+ -> Acetyl-CoA + CO2 + NADH  (cytosol)
   Genes: F605_RS0102305 [WP_022864299_1]

Sugar Metabolism
1. MOTS
   Maltoheptaose -> Maltooligosyltrehalose  (cytosol)
   Genes: treY [WP_022865476_1]
2. MOTH
   H2O + Maltooligosyltrehalose -> Maltopentaose + Trehalose  (cytosol)
   Genes: treZ [WP_022865475_1]

Wood Ljungadhl Pathway
1. 5,10-methylenetetrahydrofolate reductase (Ferredoxin) Electron bifurcating
   H+ + 5,10-Methylenetetrahydrofolate + 2 NADH + Ferredoxin (oxidized form 4:2) <-> 5-Methyltetrahydrofolate + 2 NAD+ + Ferredoxin (reduced form 4:2)  (cytosol)

Energy Metabolism
1. NAD:FAD oxidoreductase
   FADH2 + 2 NAD+ + Ferredoxin (reduced form 4:2) <-> FAD + 2 NADH + Ferredoxin (oxidized form 4:2)  (cytosol)
   Genes: F605_RS0105605 [WP_022864916_1] and F605_RS0105610 [WP_022864917_1]

NAD Metabolism
1. Nicotinate-mononucleotide adenylyltransferase, EC 6.3.5.1
   ATP + Deamino-NAD+ + L-Glutamine + H2O -> AMP + L-Glutamate + H+ + NAD+ + Diphosphate  (cytosol)
   Genes: WP_022864380.1

Nicotinate and nicotinamide metabolism
1. NAPRTase, EC 2.4.2.11
   H+ + Nicotinate + 5-Phospho-alpha-D-ribose 1-diphosphate -> Nicotinate D-ribonucleotide + Diphosphate  (cytosol)
   Genes: F605_RS10740 [WP_051132170_1]

Biomass and maintenance functions
1. Nucleoside-triphosphatase (ATP), EC 3.6.4.9
   ATP + H2O -> ADP + H+ + Phosphate  (cytosol)
   Genes: arc [WP_022863926_1] or dnaK [WP_022864178_1] or rsgA [WP_022865139_1]
2. ATP maintenance requirement, EC 3.6.1.15, 3.6.1.3, 3.6.1.5
   ATP + H2O -> ADP + H+ + Phosphate  (cytosol)
   Genes: none (spontaneous)

Sulfur metabolism
1. PAPSSH, EC 3.6.2.2
   H2O + 3'-Phosphoadenylyl sulfate -> 2 H+ + Adenosine 3',5'-bisphosphate + Sulfate  (cytosol)
2. Thiosulfate Reductase, EC 2.8.1.3
   2 Reduced glutathione + Thiosulfate <-> Oxidized glutathione + Hydrogen sulfide + Sulfite  (cytosol)

Fatty Acid Metabolism
1. PLCD
   H2O + Phosphatidyl 1D myo inositol -> 1,2-Diacyl-sn-glycerol (dihexadecanoyl, n-C16:0) + H+ + 1D-myo-Inositol 1-phosphate  (cytosol)

Respiration
1. Polyphosphate kinase
   ATP + Diphosphate -> ADP + Inorganic triphosphate  (cytosol)
   Genes: F605_RS09550 [WP_022864437_1] or ppk2 [WP_022864785_1]
2. Polyphosphate kinase
   ATP + Phosphate -> ADP + Diphosphate  (cytosol)
   Genes: ppk2 [WP_022864785_1]

CoA Biosynthesis
1. 4'-Phosphopantothenate:L-cysteine ligase, EC 6.3.2.5
   D-4'-Phosphopantothenate + ATP + L-Cysteine -> N-((R)-4-Phosphopantothenoyl)-L-cysteine + AMP + H+ + Diphosphate  (cytosol)
   Genes: coaBC [WP_022865227_1]

Pentose and glucuronate interconversions
1. RBK Dr, EC 2.7.1.16, 2.7.1.47
   ATP + D-Ribulose -> ADP + H+ + D-Ribulose 5-phosphate  (cytosol)
   Genes: F605_RS0107335 [WP_022865237_1] or F605_RS0101875 [WP_027723504_1]

Secondary transporters
1. D sorbitol transport in via proton symport
   H+ [extracellular space] + D-Sorbitol [extracellular space] -> H+ [cytosol] + D-Sorbitol [cytosol]

Cofactor Metabolism
1. SHCHCS
   Isochorismate + Succinic semialdehyde -> 2-Succinyl-6-hydroxy-2,4-cyclohexadiene-1-carboxylate + Pyruvate  (cytosol)
   Genes: F605_RS10875 [WP_022864287_1]

Oxidoreduction of electron transfer metabolites
1. Succinyl-coA reductase (NADPH), EC 1.2.1.76
   H+ + NADPH + Succinyl-CoA <-> CoA + NADP+ + Succinic semialdehyde  (cytosol)
   Genes: F605_RS0105550 [WP_022864904_1]

Cofactor and Prosthetic Group Metabolism
1. Hydrogen peroxide reductase (thioredoxin), EC 1.11.1.16
   Hydrogen peroxide + Reduced thioredoxin -> 2 H2O + Oxidized thioredoxin  (cytosol)
   Genes: (trxA [WP_022864500_1] and F605_RS0105630 [WP_022864920_1]) or (F605_RS0105480 [WP_022864890_1] and F605_RS0105630 [WP_022864920_1])

Tryptophan metabolism
1. Tryptophan transaminase, EC 2.6.1.27
   2-Oxoglutarate + L-Tryptophan <-> L-Glutamate + Indolepyruvate  (cytosol)
   Genes: F605_RS0103480 [WP_022864524_1] or F605_RS0103625 [WP_022864551_1]

Aminosugar metabolism
1. UDP-N-acetyl-D-glucosamine 2-epimerase (Hydrolysis), EC 5.1.3.7
   H2O + UDP-N-acetyl-D-glucosamine -> N-Acetyl-D-mannosamine + H+ + UDP  (cytosol)
   Genes: wecB [WP_022864770_1]